# Vitamin B6 metabolism - Yersinia pestis PBM19
KEGG pathway ypw00750
Organism: Yersinia pestis PBM19 (Prokaryotes > Bacteria > Enterobacteria > Yersinia)
The steps and any description are KEGG's general ones. This genome's genes are matched to them by orthology.
Class: Metabolism > Metabolism of cofactors and vitamins

Pyridoxal phosphate biosynthesis, erythrose-4P => pyridoxal-P (module M00124, complete in this genome):
Step 1: D-Erythrose 4-phosphate <=> 4-Phospho-D-erythronate. D-Erythrose 4-phosphate + NAD+ + H2O <=> 4-Phospho-D-erythronate + NADH + H+ (R01825, EC 1.2.1.72). Catalysed by D-erythrose 4-phosphate dehydrogenase: epd (CH59_942).
Step 2: 4-Phospho-D-erythronate <=> 2-Oxo-3-hydroxy-4-phosphobutanoate. 4-Phospho-D-erythronate + NAD+ <=> 2-Oxo-3-hydroxy-4-phosphobutanoate + NADH + H+ (R04210, EC 1.1.1.290). Catalysed by erythronate-4-phosphate dehydrogenase: pdxB (CH59_3650).
Step 3: 2-Oxo-3-hydroxy-4-phosphobutanoate <=> O-Phospho-4-hydroxy-L-threonine. O-Phospho-4-hydroxy-L-threonine + 2-Oxoglutarate <=> 2-Oxo-3-hydroxy-4-phosphobutanoate + L-Glutamate (R05085, EC 2.6.1.52). Catalysed by phosphoserine aminotransferase: serC (CH59_452).
Step 4: O-Phospho-4-hydroxy-L-threonine => 2-Amino-3-oxo-4-phosphonooxybutyrate. O-Phospho-4-hydroxy-L-threonine + NAD+ <=> 2-Amino-3-oxo-4-phosphonooxybutyrate + NADH + H+ (R05681, EC 1.1.1.262). Catalysed by 4-hydroxythreonine-4-phosphate dehydrogenase: pdxA (CH59_1368).
Step 5: 2-Amino-3-oxo-4-phosphonooxybutyrate => 3-Amino-2-oxopropyl phosphate. 2-Amino-3-oxo-4-phosphonooxybutyrate <=> 3-Amino-2-oxopropyl phosphate + CO2 (R07406, EC 1.1.1.262). Catalysed by 4-hydroxythreonine-4-phosphate dehydrogenase: pdxA.
Step 6: 3-Amino-2-oxopropyl phosphate => Pyridoxine phosphate. 3-Amino-2-oxopropyl phosphate + 1-Deoxy-D-xylulose 5-phosphate <=> Pyridoxine phosphate + Orthophosphate + 2 H2O (R05838, EC 2.6.99.2). Catalysed by pyridoxine 5-phosphate synthase: pdxJ (CH59_3143).
Step 7: Pyridoxine phosphate => Pyridoxal phosphate. Pyridoxine phosphate + Oxygen <=> Hydrogen peroxide + Pyridoxal phosphate (R00278, EC 1.4.3.5). Catalysed by pyridoxamine 5'-phosphate oxidase: pdxH (CH59_4199).

Further reactions:
* O-Phospho-4-hydroxy-L-threonine => 4-Hydroxy-L-threonine. O-Phospho-4-hydroxy-L-threonine + H2O <=> 4-Hydroxy-L-threonine + Orthophosphate (R05086, EC 4.2.3.1). Catalysed by threonine synthase: thrC (CH59_1399).
* Pyridoxal => Pyridoxal phosphate. ATP + Pyridoxal <=> ADP + Pyridoxal phosphate (R00174, EC 2.7.1.35). Catalysed by pyridoxine kinase: CH59_4197.
* Pyridoxine <=> Pyridoxal. Pyridoxine + Oxygen <=> Pyridoxal + Hydrogen peroxide (R01711, EC 1.4.3.5). Catalysed by pyridoxamine 5'-phosphate oxidase: pdxH.
* Pyridoxine => Pyridoxine phosphate. ATP + Pyridoxine <=> ADP + Pyridoxine phosphate (R01909, EC 2.7.1.35). Catalysed by pyridoxine kinase: CH59_4197.
* Pyridoxamine phosphate => Pyridoxal phosphate. Pyridoxamine phosphate + H2O + Oxygen <=> Pyridoxal phosphate + Ammonia + Hydrogen peroxide (R00277, EC 1.4.3.5). Catalysed by pyridoxamine 5'-phosphate oxidase: pdxH.
* Pyridoxamine <=> Pyridoxal. Pyridoxamine + H2O + Oxygen <=> Pyridoxal + Ammonia + Hydrogen peroxide (R01710, EC 1.4.3.5). Catalysed by pyridoxamine 5'-phosphate oxidase: pdxH.
* Pyridoxamine => Pyridoxamine phosphate. ATP + Pyridoxamine <=> ADP + Pyridoxamine phosphate (R02493, EC 2.7.1.35). Catalysed by pyridoxine kinase: CH59_4197.

Compounds on the reference map, across all species:
Pyridoxal phosphate; L-Glutamine; D-Ribose 5-phosphate; D-Glyceraldehyde 3-phosphate; Succinate semialdehyde; Pyridoxal; Glycolaldehyde; D-Erythrose 4-phosphate; Pyridoxine; Pyridoxamine; Pyridoxine phosphate; Pyridoxamine phosphate; 4-Pyridoxate; 4-Pyridoxolactone; 2-(Acetamidomethylene)succinate; 3-Hydroxy-2-methylpyridine-5-carboxylate; 4-Phospho-D-erythronate; 2-(Hydroxymethyl)-4-oxobutanoate; 3-Hydroxy-2-methylpyridine-4,5-dicarboxylate; 2-(Hydroxymethyl)-3-(acetamidomethylene)succinate; 3-Hydroxy-4-hydroxymethyl-2-methylpyridine-5-carboxylate; 2-Methyl-3-hydroxy-5-formylpyridine-4-carboxylate; Isopyridoxal; 5-Pyridoxolactone; 2-Oxo-3-hydroxy-4-phosphobutanoate; O-Phospho-4-hydroxy-L-threonine; 4-Hydroxy-L-threonine; 2-Amino-3-oxo-4-phosphonooxybutyrate; 3-Amino-2-oxopropyl phosphate

Modules complete in this genome:
* Pyridoxal phosphate biosynthesis, erythrose-4P => pyridoxal-P (M00124)

Related pathways:
* Glycolysis / Gluconeogenesis; Pentose phosphate pathway; Glyoxylate and dicarboxylate metabolism; Butanoate metabolism; Thiamine metabolism
